Aromatic Compound degradation in Pseudomonas putida KT2440
Subsystem of P.put_malonate (SBGlab/introduccion_a_FLYCOP), a genome-scale metabolic model of Pseudomonas putida KT2440. It holds 3 reactions and 3 genes.
The model file names no subsystems; reactions are grouped by the subsystem or pathway that their identifiers have in BiGG, VMH, KEGG or MetaCyc, so a group may be only a fragment of its pathway.

1. 4-hydroxybenzaldehyde dehydrogenase (VNDH_2), EC 1.2.1.28, 1.2.1.64
   4-Hydroxybenzaldehyde + H2O + NAD+ => 4-Hydroxybenzoate + 2 H+ + NADH  (cytosol)
   Genes: PP_3357

2. Benzyl alcohol dehydrogenase (BZALDH), EC 1.1.1.1, 1.1.1.21, 1.1.1.90
   Benzyl alcohol + NAD+ => Benzaldehyde + H+ + NADH  (cytosol)
   Genes: pWW0_128

3. Benzaldehyde dehydrogenase (BZDH), EC 1.2.1.28, 1.2.1.29
   Benzaldehyde + H2O + NAD+ => Benzoate + 2 H+ + NADH  (cytosol)
   Genes: pWW0_131